bin_055 (David-Lee86/min-com-choc): pyrimidine deoxyribonucleotides biosynthesis from CTP
Organism: an organism or community that the file does not name
8 reactions and 7 genes.

- H2O + CTP => H+ + phosphate + CDP in the cytosol. CTP diphosphohydrolase, no gene assigned.
- CDP + a reduced thioredoxin => dCDP + an oxidized thioredoxin + H2O in the cytosol. CDPREDUCT-RXN, encoded by (bin_055_contig26_89296_91230_+) or (bin_055_contig26_91266_92075_+).
- ATP + dCDP => ADP + dCTP in the cytosol. nucleoside diphosphate kinase, encoded by (bin_055_contig26_89296_91230_+) or (bin_055_contig26_91266_92075_+).
- dCDP + H2O => dCMP + phosphate + H+ in the cytosol. dCDP nucleotidohydrolase, no gene assigned.
- H+ + dCMP + H2O => ammonium + dUMP in the cytosol. dCMP aminohydrolase, encoded by (bin_055_contig4_63428_63910_+) or (bin_055_contig40_13017_13955_+) or (bin_055_contig4_64338_65084_+) or (bin_055_contig4_64030_64467_+).
- a 5,10-methylenetetrahydrofolate + dUMP => dTMP + a 7,8-dihydrofolate in the cytosol. 5,10-Methylenetetrahydrofolate:dUMP C-methyltransferase, no gene assigned.
- ATP + dTMP => ADP + dTDP in the cytosol. ATP:dTMP phosphotransferase, encoded by bin_055_contig24_77491_78123_+.
- ATP + dTDP => ADP + dTTP in the cytosol. nucleoside diphosphate kinase, encoded by (bin_055_contig26_89296_91230_+) or (bin_055_contig26_91266_92075_+).